One subsystem of Escherichia coli str. K-12 substr. MG1655 (brsynth/rpExtractSink), a genome-scale metabolic model of Escherichia coli K-12: 6 reactions and 11 genes.
The model file names no subsystems; reactions are grouped by the subsystem or pathway that their identifiers have in BiGG, VMH, KEGG or MetaCyc, so a group may be only a fragment of its pathway.

1. R243773E7, EC 5.1.3.1
   D-ribulose 5-phosphate <=> D-xylulose 5-phosphate  (cytoplasm)
   Genes: RPE_ECOLI or SGCE_ECOLI

2. RE0EE43EC, EC 2.2.1.1
   D-fructose 6-phosphate + D-glyceraldehyde 3-phosphate <=> D-xylulose 5-phosphate + D-erythrose 4-phosphate  (cytoplasm)
   Genes: TKT1_ECOLI or TKT2_ECOLI

3. R95BAE1CE, EC 1.2.1.12, 1.2.1.59
   H(+) + NADH + 3-phospho-D-glyceroyl phosphate <=> D-glyceraldehyde 3-phosphate + NAD(+) + phosphate  (cytoplasm)
   Genes: G3P1_ECOLI

4. R9FED80B1, EC 5.3.1.1
   D-glyceraldehyde 3-phosphate <=> dihydroxyacetone phosphate  (cytoplasm)
   Genes: TPIS_ECOLI

5. RAFECFB27, EC 4.1.2.13
   D-fructose 1,6-bisphosphate <=> D-glyceraldehyde 3-phosphate + dihydroxyacetone phosphate  (cytoplasm)
   Genes: ALF1_ECOLI or ALF_ECOLI or YDJI_ECOLI

6. R9699FFEC, EC 3.1.3.11, 3.1.3.7
   H2O + D-fructose 1,6-bisphosphate => D-fructose 6-phosphate + phosphate  (cytoplasm)
   Genes: F16PA_ECOLI or GLPX_ECOLI

Genes: RPE_ECOLI, SGCE_ECOLI, G3P1_ECOLI, F16PA_ECOLI, GLPX_ECOLI, TPIS_ECOLI, ALF1_ECOLI, ALF_ECOLI, YDJI_ECOLI, TKT1_ECOLI, TKT2_ECOLI

Subsystem: seed:Calvin-Benson cycle